guanosine deoxyribonucleotides de novo biosynthesis I in Nostoc punctiforme
Subsystem of Nostoc-punctiforme (paromita98/RECONSTRUCTION-OF-GENOME-SCALE-METABOLIC-MODEL), a genome-scale metabolic model of Nostoc punctiforme. It holds 12 reactions.

1. ATP:2'-deoxy-5-hydroxymethylcytidine-5'-diphosphate phosphotransferase, EC 2.7.4.6
   ATP + 2'-Deoxy-5-hydroxymethylcytidine-5'-diphosphate <-> ADP + 2'-Deoxy-5-hydroxymethylcytidine-5'-triphosphate  (cytosol)

2. ATP:UDP phosphotransferase, EC 2.7.4.6
   ATP + UDP <-> ADP + UTP  (cytosol)

3. ATP:GDP phosphotransferase, EC 2.7.4.6
   ATP + GDP <-> ADP + GTP  (cytosol)

4. ATP:nucleoside-diphosphate phosphotransferase, EC 2.7.4.6
   ATP + NDP <-> ADP + NTP  (cytosol)

5. ATP:CDP phosphotransferase, EC 2.7.4.6
   ATP + CDP <-> ADP + CTP  (cytosol)

6. ATP:IDP phosphotransferase, EC 2.7.4.6
   ATP + IDP <-> ADP + ITP  (cytosol)

7. ATP:dADP phosphotransferase, EC 2.7.4.6
   ATP + dADP <-> ADP + dATP  (cytosol)

8. ATP:dGDP phosphotransferase, EC 2.7.4.6
   ATP + dGDP <-> ADP + dGTP  (cytosol)

9. ATP:dTDP phosphotransferase, EC 2.7.4.6
   ATP + dTDP <-> ADP + TTP  (cytosol)

10. ATP:dCDP phosphotransferase, EC 2.7.4.6
   ATP + dCDP <-> ADP + dCTP  (cytosol)

11. ATP:dUDP phosphotransferase, EC 2.7.4.6
   ATP + dUDP <-> ADP + dUTP  (cytosol)

12. ATP:dIDP phosphotransferase, EC 2.7.4.6
   ATP + dIDP <-> ADP + dITP  (cytosol)